Transport in Clostridium acetobutylicum ATCC 824
Subsystem of Clostridium acetobutylicum ATCC 824 (ModelSEED/ProjectNotebooks), a genome-scale metabolic model of Clostridium acetobutylicum ATCC 824. It holds 98 reactions and 112 genes.
The model file names no subsystems; reactions are grouped by the subsystem or pathway that their identifiers have in BiGG, VMH, KEGG or MetaCyc, so a group may be only a fragment of its pathway.

1. Putrescine-ABC transport (rxn05163), EC 3.6.3.31
   Putrescine [extracellular space] + ATP [cytosol] + H2O [cytosol] => Putrescine [cytosol] + Phosphate [cytosol] + H+ [cytosol] + ADP [cytosol]
   Genes: peg_1004 and peg_1003 and peg_1002 and peg_1005

2. L-Proline-ABC transport (rxn05165), EC 3.6.3.22
   L-Proline [extracellular space] + ATP [cytosol] + H2O [cytosol] => Phosphate [cytosol] + H+ [cytosol] + ADP [cytosol] + L-Proline [cytosol]
   Genes: peg_2981

3. Maltose-ABC transport (rxn05170), EC 3.6.3.18, 3.6.3.19, 3.A.1.1.-
   ATP [cytosol] + H2O [cytosol] + Maltose [extracellular space] => Maltose [cytosol] + Phosphate [cytosol] + H+ [cytosol] + ADP [cytosol]
   Genes: peg_3780 and peg_3781 and peg_3782

4. L-Glutamine-ABC transport (rxn05155), EC 3.6.3.21, 7.4.2.1
   ATP [cytosol] + H2O [cytosol] + L-Glutamine [extracellular space] => L-Glutamine [cytosol] + Phosphate [cytosol] + H+ [cytosol] + ADP [cytosol]
   Genes: peg_286 and peg_285

5. sn-Glycerol ABC transport (rxn05158), EC 3.6.3.20, 7.6.2.j
   Glycerol-3-phosphate [extracellular space] + ATP [cytosol] + H2O [cytosol] => Phosphate [cytosol] + Glycerol-3-phosphate [cytosol] + H+ [cytosol] + ADP [cytosol]
   Genes: peg_596 or peg_597 or peg_3361 or peg_598

6. Ferrichrome ABC transport (rxn05188)
   Ferrichrome [extracellular space] + ATP [cytosol] + H2O [cytosol] => Ferrichrome [cytosol] + Phosphate [cytosol] + H+ [cytosol] + ADP [cytosol]
   Genes: peg_954 and peg_955 and peg_956

7. Vitamin ABC transport (rxn05187)
   Vitamin B12 [extracellular space] + ATP [cytosol] + H2O [cytosol] => Vitamin B12 [cytosol] + Phosphate [cytosol] + H+ [cytosol] + ADP [cytosol]
   Genes: peg_2584 and peg_2586 and peg_2585

8. L-Arabinose-ABC transport (rxn05173)
   L-Arabinose [extracellular space] + ATP [cytosol] + H2O [cytosol] => L-Arabinose [cytosol] + Phosphate [cytosol] + H+ [cytosol] + ADP [cytosol]
   Genes: peg_3780 and peg_3781 and peg_3782

9. L-arabinose transport via proton symport (rxn05500)
   L-Arabinose [extracellular space] + H+ [extracellular space] <=> L-Arabinose [cytosol] + H+ [cytosol]
   Genes: peg_1496 or peg_1502

10. Spermidine-ABC transport (rxn05175), EC 3.6.3.31
   Spermidine [extracellular space] + ATP [cytosol] + H2O [cytosol] => Spermidine [cytosol] + Phosphate [cytosol] + H+ [cytosol] + ADP [cytosol]
   Genes: peg_1004 and peg_1003 and peg_1002 and peg_1005

11. Betaine-ABC transport (rxn05181), EC 3.A.1.12.-
   BET [extracellular space] + ATP [cytosol] + H2O [cytosol] => Phosphate [cytosol] + BET [cytosol] + H+ [cytosol] + ADP [cytosol]
   Genes: peg_2981

12. D-Methionine-ABC transport (rxn05183), EC 7.4.2.j
   ATP [cytosol] + H2O [cytosol] + D-Methionine [extracellular space] => Phosphate [cytosol] + H+ [cytosol] + D-Methionine [cytosol] + ADP [cytosol]
   Genes: peg_1151 and peg_1149 and peg_1150

13. Orthophosphate-ABC transport (rxn05145), EC 3.6.3.27, 3.A.1.7.-, 7.3.2.1
   Phosphate [extracellular space] + ATP [cytosol] + H2O [cytosol] <=> 2 Phosphate [cytosol] + H+ [cytosol] + ADP [cytosol]
   Genes: peg_1861 and peg_1860 and peg_1863

14. D-Glucose-ABC transport (rxn05147), EC 7.5.2.-
   D-Glucose [extracellular space] + ATP [cytosol] + H2O [cytosol] => D-Glucose [cytosol] + Phosphate [cytosol] + H+ [cytosol] + ADP [cytosol]
   Genes: peg_3780 and peg_3781 and peg_3782

15. Fe3+-ABC transport (rxn05195), EC 3.6.3.30, 7.2.2.e
   fe3 [extracellular space] + ATP [cytosol] + H2O [cytosol] => fe3 [cytosol] + Phosphate [cytosol] + H+ [cytosol] + ADP [cytosol]
   Genes: UNIVERSAL

16. Uracil ion-coupled transport (rxn05197), EC 2.A.40.-.-
   Uracil [extracellular space] + H+ [extracellular space] <=> Uracil [cytosol] + H+ [cytosol]
   Genes: peg_2259

17. magnesium transport via ABC system (rxn10571), EC 3.6.3.2, 7.2.2.m
   Mg [extracellular space] + ATP [cytosol] + H2O [cytosol] => Mg [cytosol] + Phosphate [cytosol] + H+ [cytosol] + ADP [cytosol]
   Genes: UNIVERSAL

18. L-malate transport in via proton symport (rxn05605), EC 2.A.56.-.-
   H+ [extracellular space] + L-Malate [extracellular space] <=> L-Malate [cytosol] + H+ [cytosol]
   Genes: peg_1746

19. Na+/malate symporter (rxn05207)
   Na+ [extracellular space] + L-Malate [extracellular space] <=> Na+ [cytosol] + L-Malate [cytosol]
   Genes: peg_1746

20. maltose transport via PEP:Pyr PTS (rxn05607)
   Phosphoenolpyruvate [cytosol] + Maltose [extracellular space] <=> maltose-6-phosphate [cytosol] + Pyruvate [cytosol]
   Genes: peg_3544 or peg_700

21. mannitol transport via PEP:Pyr PTS (rxn05617)
   Phosphoenolpyruvate [cytosol] + D-Mannitol [extracellular space] <=> Pyruvate [cytosol] + D-mannitol-1-phosphate [cytosol]
   Genes: peg_327 and peg_329

22. D-mannose transport via PEP:Pyr PTS (rxn05610)
   Phosphoenolpyruvate [cytosol] + D-Mannose [extracellular space] <=> D-mannose-6-phosphate [cytosol] + Pyruvate [cytosol]
   Genes: peg_67 and peg_66 and peg_65

23. Glucose-phosphotransferase (PTS) system (rxn05226)
   D-Glucose [extracellular space] + Phosphoenolpyruvate [cytosol] <=> D-glucose-6-phosphate [cytosol] + Pyruvate [cytosol]
   Genes: peg_3544 or peg_3546 or peg_700

24. salicin transport via PEP:Pyr PTS (rxn05647)
   Salicin [extracellular space] + Phosphoenolpyruvate [cytosol] <=> Salicin-6P [cytosol] + Pyruvate [cytosol]
   Genes: peg_1564

25. sucrose transport via PEP:Pyr PTS (rxn05655)
   Phosphoenolpyruvate [cytosol] + Sucrose [extracellular space] <=> 6-Phosphosucrose [cytosol] + Pyruvate [cytosol]
   Genes: peg_592

26. Lactose transport via PEP:Pyr PTS (rxn10865)
   Phosphoenolpyruvate [cytosol] + LACT [extracellular space] <=> Pyruvate [cytosol] + Lactose-6-phosphate [cytosol]
   Genes: peg_3095 and peg_3096

27. N-Acetyl-D-glucosamine transport via PEP:Pyr PTS (rxn05485)
   Phosphoenolpyruvate [cytosol] + N-Acetyl-D-glucosamine [extracellular space] <=> N-Acetyl-D-glucosamine 6-phosphate [cytosol] + Pyruvate [cytosol]
   Genes: peg_1510

28. arbutin transport via PEP:Pyr PTS (rxn05501)
   Phosphoenolpyruvate [cytosol] + Ursin [extracellular space] <=> Arbutin-6P [cytosol] + Pyruvate [cytosol]
   Genes: peg_1564

29. D-fructose transport via PEP:Pyr PTS (rxn05560)
   Phosphoenolpyruvate [cytosol] + D-Fructose [extracellular space] <=> D-fructose-1-phosphate [cytosol] + Pyruvate [cytosol]
   Genes: peg_404 and peg_403

30. cellobiose transport via PEP:Pyr PTS (rxn05518)
   Phosphoenolpyruvate [cytosol] + CELB [extracellular space] <=> cellobiose 6-phoshate [cytosol] + Pyruvate [cytosol]
   Genes: peg_552 and peg_553 and peg_555

31. nitrite transport in via proton symport (rxn05625)
   H+ [extracellular space] + Nitrite [extracellular space] <=> H+ [cytosol] + Nitrite [cytosol]
   Genes: peg_1668

32. L-methionine R-oxide transport via ABC system (rxn05614)
   L-methionine R-oxide [extracellular space] + ATP [cytosol] + H2O [cytosol] => Phosphate [cytosol] + H+ [cytosol] + ADP [cytosol] + L-methionine R-oxide [cytosol]
   Genes: peg_1151 and peg_1149 and peg_1150

33. magnesium transport in/out via permease (no H+) (rxn05616), EC 1.A.35.-.-
   Mg [extracellular space] => Mg [cytosol]
   Genes: peg_2005

34. melibiose transport in via symport (rxn05612)
   Melibiose [extracellular space] + H+ [extracellular space] <=> H+ [cytosol] + Melibiose [cytosol]
   Genes: peg_860

35. L-methionine S-oxide transport via ABC system (rxn05613)
   L-Methionine S-oxide [extracellular space] + ATP [cytosol] + H2O [cytosol] => L-Methionine S-oxide [cytosol] + Phosphate [cytosol] + H+ [cytosol] + ADP [cytosol]
   Genes: peg_1151 and peg_1149 and peg_1150

36. manganese transport in via proton symport (rxn05618), EC 2.A.55.-.-
   Mn2+ [extracellular space] + H+ [extracellular space] => H+ [cytosol] + Mn2+ [cytosol]
   Genes: peg_794 or peg_3450 or peg_62 or peg_851

37. Cob(1)alamin transport via ABC system (rxn10147), EC 3.6.3.33
   Cbl [extracellular space] + ATP [cytosol] + H2O [cytosol] => Phosphate [cytosol] + Cbl [cytosol] + H+ [cytosol] + ADP [cytosol]
   Genes: peg_2584 and peg_2586 and peg_2585

38. Potassium ABC transporter (rxn10168), EC 3.6.3.10, 3.6.3.12, 7.2.2.d
   K+ [extracellular space] + ATP [cytosol] + H2O [cytosol] => Phosphate [cytosol] + K+ [cytosol] + H+ [cytosol] + ADP [cytosol]
   Genes: peg_3791 and peg_3792 and peg_3790

39. L-idonate transport via proton symport, reversible (rxn10167), EC 3.6.3.-
   L-Idonate [extracellular space] + H+ [extracellular space] <=> L-Idonate [cytosol] + H+ [cytosol]
   Genes: peg_3717

40. Hypoxanthine ion-coupled transport (rxn05201)
   H+ [extracellular space] + HYXN [extracellular space] <=> H+ [cytosol] + HYXN [cytosol]
   Genes: peg_2905 or peg_2953

41. Proton sodium antiport (rxn05209)
   Na+ [extracellular space] + H+ [cytosol] <=> Na+ [cytosol] + H+ [extracellular space]
   Genes: peg_909

42. Potassium uptake (rxn05206), EC 1.A.1.-.-
   K+ [extracellular space] <=> K+ [cytosol]
   Genes: peg_3835

43. D-xylose transport in via proton symport (rxn05671)
   Xylose [extracellular space] + H+ [extracellular space] <=> Xylose [cytosol] + H+ [cytosol]
   Genes: peg_1496 or peg_3541 or peg_1502 or peg_3570

44. Biotin ABC transporter (rxn05223)
   BIOT [extracellular space] + ATP [cytosol] + H2O [cytosol] => Phosphate [cytosol] + BIOT [cytosol] + H+ [cytosol] + ADP [cytosol]
   Genes: peg_382 or peg_3574 or peg_1517

45. Ammonia transport via diffusion (rxn05466)
   NH3 [extracellular space] <=> NH3 [cytosol]
   Genes: peg_848

46. CO2 transport via diffusion (rxn05467)
   CO2 [extracellular space] <=> CO2 [cytosol]
   Genes: none (spontaneous)

47. O2 transport via diffusion (rxn05468)
   O2 [extracellular space] <=> O2 [cytosol]
   Genes: none (spontaneous)

48. L-Methionine ABC transport (rxn05219), EC 3.6.3.22
   ATP [cytosol] + H2O [cytosol] + L-Methionine [extracellular space] => L-Methionine [cytosol] + Phosphate [cytosol] + H+ [cytosol] + ADP [cytosol]
   Genes: peg_1151 and peg_1149 and peg_1150

49. D-serine transport in/out via proton symport (rxn05649), EC 2.A.3.1.-
   D-Serine [extracellular space] + H+ [extracellular space] <=> H+ [cytosol] + D-Serine [cytosol]
   Genes: peg_892 or peg_1629

50. riboflavin transport in/out via proton symport (rxn05645)
   Riboflavin [extracellular space] + H+ [extracellular space] <=> H+ [cytosol] + Riboflavin [cytosol]
   Genes: peg_2974

51. L-tryptophan transport in via proton symport (rxn05663), EC 2.A.3.1.-
   H+ [extracellular space] + L-Tryptophan [extracellular space] <=> L-Tryptophan [cytosol] + H+ [cytosol]
   Genes: peg_3729

52. L-valine transport in via proton symport (rxn05669)
   L-Valine [extracellular space] + H+ [extracellular space] <=> L-Valine [cytosol] + H+ [cytosol]
   Genes: peg_1766

53. Urea transport via facilitate diffusion (rxn05667)
   Urea [extracellular space] <=> Urea [cytosol]
   Genes: none (spontaneous)

54. sulfate transport in via proton symport (rxn05651), EC 2.A.53.-.-
   Sulfate [extracellular space] + H+ [extracellular space] <=> Sulfate [cytosol] + H+ [cytosol]
   Genes: UNIVERSAL

55. GLUt4i (rxn05298)
   L-Glutamate [extracellular space] + Na+ [extracellular space] <=> Na+ [cytosol] + L-Glutamate [cytosol]
   Genes: peg_1937

56. GLUt2 (rxn05297)
   L-Glutamate [extracellular space] + H+ [extracellular space] <=> L-Glutamate [cytosol] + H+ [cytosol]
   Genes: peg_1937

57. Thiamine transport in via proton symport (rxn09657)
   Thiamin [extracellular space] + H+ [extracellular space] => Thiamin [cytosol] + H+ [cytosol]
   Genes: GAP

58. Branched chain amino acid:H+ symporter (Leucine) (rxn05243)
   L-Leucine [extracellular space] + H+ [extracellular space] <=> L-Leucine [cytosol] + H+ [cytosol]
   Genes: peg_1766

59. Branched chain amino acid:H+ symporter (Isoleucine) (rxn05244)
   L-Isoleucine [extracellular space] + H+ [extracellular space] <=> L-Isoleucine [cytosol] + H+ [cytosol]
   Genes: peg_1766

60. Cysteine uptake (rxn05237), EC 3.6.3.21
   L-Cysteine [extracellular space] + ATP [cytosol] + H2O [cytosol] => L-Cysteine [cytosol] + Phosphate [cytosol] + H+ [cytosol] + ADP [cytosol]
   Genes: peg_1045

61. 2-oxoglutarate transport in via proton symport (rxn05493), EC 2.A.1.6.-
   2-Oxoglutarate [extracellular space] + H+ [extracellular space] <=> 2-Oxoglutarate [cytosol] + H+ [cytosol]
   Genes: peg_1746

62. D-alanine transport in via proton symport (rxn05494), EC 2.A.3.1.-
   D-Alanine [extracellular space] + H+ [extracellular space] <=> D-Alanine [cytosol] + H+ [cytosol]
   Genes: peg_892 or peg_1629

63. cobalt transport in/out via permease (no H+) (rxn10474)
   Co2+ [extracellular space] => Co2+ [cytosol]
   Genes: peg_2005

64. chlorideion transport out via diffusion (rxn10473)
   Cl- [extracellular space] <=> Cl- [cytosol]
   Genes: peg_611

65. Gly-Phe ABC transporters (rxn12850), EC 3.A.1.5.-
   ATP [cytosol] + H2O [cytosol] + Gly-Phe [extracellular space] => Gly-Phe [cytosol] + Phosphate [cytosol] + ADP [cytosol]
   Genes: peg_3740 or peg_3741 or peg_3752 or peg_3742 or peg_3753 or peg_3743 or peg_3754 or peg_2521 or peg_2520 or peg_350 or peg_351 or peg_3750 or peg_349 or peg_347 or peg_3308 or peg_3748 or peg_3749 or peg_2519 or peg_3744 or peg_3755 or peg_3305 or peg_3746 or peg_3747

66. Gly-Try ABC transporters (rxn12851), EC 3.A.1.5.-
   Gly-Tyr [extracellular space] + ATP [cytosol] + H2O [cytosol] => Phosphate [cytosol] + Gly-Tyr [cytosol] + ADP [cytosol]
   Genes: peg_3740 or peg_3741 or peg_3752 or peg_3742 or peg_3753 or peg_3743 or peg_3754 or peg_2521 or peg_2520 or peg_350 or peg_351 or peg_3750 or peg_349 or peg_347 or peg_3308 or peg_3748 or peg_3749 or peg_2519 or peg_3744 or peg_3755 or peg_3305 or peg_3746 or peg_3747

67. Gly-Cys ABC transporters (rxn12848), EC 3.A.1.5.-
   ATP [cytosol] + H2O [cytosol] + Gly-Cys [extracellular space] => Gly-Cys [cytosol] + Phosphate [cytosol] + ADP [cytosol]
   Genes: peg_3740 or peg_3741 or peg_3752 or peg_3742 or peg_3753 or peg_3743 or peg_3754 or peg_2521 or peg_2520 or peg_350 or peg_351 or peg_3750 or peg_349 or peg_347 or peg_3308 or peg_3748 or peg_3749 or peg_2519 or peg_3744 or peg_3755 or peg_3305 or peg_3746 or peg_3747

68. Gly-Leu ABC transporters (rxn12849), EC 3.A.1.5.-
   Gly-Leu [extracellular space] + ATP [cytosol] + H2O [cytosol] => Gly-Leu [cytosol] + Phosphate [cytosol] + ADP [cytosol]
   Genes: peg_3740 or peg_3741 or peg_3752 or peg_3742 or peg_3753 or peg_3743 or peg_3754 or peg_2521 or peg_2520 or peg_350 or peg_351 or peg_3750 or peg_349 or peg_347 or peg_3308 or peg_3748 or peg_3749 or peg_2519 or peg_3744 or peg_3755 or peg_3305 or peg_3746 or peg_3747

69. L-lysine reversible transport via proton symport (rxn09674)
   L-Lysine [extracellular space] + H+ [extracellular space] => H+ [cytosol] + L-Lysine [cytosol]
   Genes: peg_3290

70. calcium transport via ABC system (rxn10447), EC 3.6.3.-
   Ca2+ [extracellular space] + ATP [cytosol] + H2O [cytosol] => Ca2+ [cytosol] + Phosphate [cytosol] + H+ [cytosol] + ADP [cytosol]
   Genes: GAP

71. D-galactose transport in via proton symport (rxn05566)
   Galactose [extracellular space] + H+ [extracellular space] <=> Galactose [cytosol] + H+ [cytosol]
   Genes: peg_1496 or peg_1502

72. PIt6 (rxn05312), EC 2.A.20.-.-
   Phosphate [cytosol] + H+ [cytosol] => Phosphate [extracellular space] + H+ [extracellular space]
   Genes: peg_3222

73. H2Ot5 (rxn05319)
   H2O [cytosol] => H2O [extracellular space]
   Genes: none (spontaneous)

74. iron (II) transport via ABC system (rxn05555)
   Fe2+ [extracellular space] + ATP [cytosol] + H2O [cytosol] => Phosphate [cytosol] + H+ [cytosol] + ADP [cytosol] + Fe2+ [cytosol]
   Genes: peg_1196 or peg_617

75. glycine transport in/out via proton symport (rxn05582), EC 2.A.3.1.-
   Glycine [extracellular space] + H+ [extracellular space] <=> Glycine [cytosol] + H+ [cytosol]
   Genes: peg_892 or peg_1629

76. D-gluconate transport via proton symport (rxn05571)
   GLCN [extracellular space] + H+ [extracellular space] <=> H+ [cytosol] + GLCN [cytosol]
   Genes: peg_3717

77. Cobalamin uptake in via ABC transport (rxn05515), EC 3.6.3.33
   ATP [cytosol] + H2O [cytosol] + Vitamin B12r [extracellular space] => Vitamin B12r [cytosol] + Phosphate [cytosol] + H+ [cytosol] + ADP [cytosol]
   Genes: peg_2584 and peg_2586 and peg_2585

78. cadminum transport out via antiport (rxn05517)
   K+ [extracellular space] + Cd2+ [cytosol] + H+ [extracellular space] <=> K+ [cytosol] + Cd2+ [extracellular space] + H+ [cytosol]
   Genes: peg_2680 or peg_261

79. Dipeptide transport via ABC system (ala-gln) (rxn05540), EC 3.6.3.23, 3.A.1.5.-
   Ala-Gln [extracellular space] + ATP [cytosol] + H2O [cytosol] => Ala-Gln [cytosol] + Phosphate [cytosol] + H+ [cytosol] + ADP [cytosol]
   Genes: peg_3740 or peg_3741 or peg_3752 or peg_3742 or peg_3753 or peg_3743 or peg_3754 or peg_2521 or peg_2520 or peg_350 or peg_351 or peg_3750 or peg_349 or peg_347 or peg_3308 or peg_3748 or peg_3749 or peg_2519 or peg_3744 or peg_3755 or peg_3305 or peg_3746 or peg_3747

80. Dipeptide transport via ABC system (ala-glu) (rxn05541), EC 3.A.1.5.-
   ala-L-glu-L [extracellular space] + ATP [cytosol] + H2O [cytosol] => Phosphate [cytosol] + H+ [cytosol] + ala-L-glu-L [cytosol] + ADP [cytosol]
   Genes: peg_3740 or peg_3741 or peg_3752 or peg_3742 or peg_3753 or peg_3743 or peg_3754 or peg_2521 or peg_2520 or peg_350 or peg_351 or peg_3750 or peg_349 or peg_347 or peg_3308 or peg_3748 or peg_3749 or peg_2519 or peg_3744 or peg_3755 or peg_3305 or peg_3746 or peg_3747

81. Dipeptide transport via ABC system (ala-gly) (rxn05542), EC 3.6.3.23, 3.A.1.5.-
   L-alanylglycine [extracellular space] + ATP [cytosol] + H2O [cytosol] => L-alanylglycine [cytosol] + Phosphate [cytosol] + H+ [cytosol] + ADP [cytosol]
   Genes: peg_3740 or peg_3741 or peg_3752 or peg_3742 or peg_3753 or peg_3743 or peg_3754 or peg_2521 or peg_2520 or peg_350 or peg_351 or peg_3750 or peg_349 or peg_347 or peg_3308 or peg_3748 or peg_3749 or peg_2519 or peg_3744 or peg_3755 or peg_3305 or peg_3746 or peg_3747

82. Dipeptide transport via ABC system (ala-his) (rxn05543), EC 3.6.3.23, 3.A.1.5.-
   ATP [cytosol] + H2O [cytosol] + Ala-His [extracellular space] => Phosphate [cytosol] + Ala-His [cytosol] + H+ [cytosol] + ADP [cytosol]
   Genes: peg_3740 or peg_3741 or peg_3752 or peg_3742 or peg_3753 or peg_3743 or peg_3754 or peg_2521 or peg_2520 or peg_350 or peg_351 or peg_3750 or peg_349 or peg_347 or peg_3308 or peg_3748 or peg_3749 or peg_2519 or peg_3744 or peg_3755 or peg_3305 or peg_3746 or peg_3747

83. SERt2 (rxn05307), EC 2.A.42.-.-
   L-Serine [extracellular space] + H+ [extracellular space] <=> H+ [cytosol] + L-Serine [cytosol]
   Genes: peg_892 or peg_1629

84. Dipeptide transport via ABC system (ala-leu) (rxn05544), EC 3.6.3.23, 3.A.1.5.-
   Ala-Leu [extracellular space] + ATP [cytosol] + H2O [cytosol] => Phosphate [cytosol] + H+ [cytosol] + ADP [cytosol] + Ala-Leu [cytosol]
   Genes: peg_3740 or peg_3741 or peg_3752 or peg_3742 or peg_3753 or peg_3743 or peg_3754 or peg_2521 or peg_2520 or peg_350 or peg_351 or peg_3750 or peg_349 or peg_347 or peg_3308 or peg_3748 or peg_3749 or peg_2519 or peg_3744 or peg_3755 or peg_3305 or peg_3746 or peg_3747

85. Dipeptide transport via ABC system (ala-thr) (rxn05545), EC 3.A.1.5.-
   ala-L-Thr-L [extracellular space] + ATP [cytosol] + H2O [cytosol] => Phosphate [cytosol] + ala-L-Thr-L [cytosol] + H+ [cytosol] + ADP [cytosol]
   Genes: peg_3740 or peg_3741 or peg_3752 or peg_3742 or peg_3753 or peg_3743 or peg_3754 or peg_2521 or peg_2520 or peg_350 or peg_351 or peg_3750 or peg_349 or peg_347 or peg_3308 or peg_3748 or peg_3749 or peg_2519 or peg_3744 or peg_3755 or peg_3305 or peg_3746 or peg_3747

86. Dipeptide transport via ABC system (gly-asn) (rxn05546), EC 3.A.1.5.-
   ATP [cytosol] + H2O [cytosol] + gly-asn-L [extracellular space] => Phosphate [cytosol] + gly-asn-L [cytosol] + H+ [cytosol] + ADP [cytosol]
   Genes: peg_3740 or peg_3741 or peg_3752 or peg_3742 or peg_3753 or peg_3743 or peg_3754 or peg_2521 or peg_2520 or peg_350 or peg_351 or peg_3750 or peg_349 or peg_347 or peg_3308 or peg_3748 or peg_3749 or peg_2519 or peg_3744 or peg_3755 or peg_3305 or peg_3746 or peg_3747

87. Dipeptide transport via ABC system (gly-gln) (rxn05547), EC 3.6.3.23, 3.A.1.5.-
   Gly-Gln [extracellular space] + ATP [cytosol] + H2O [cytosol] => Gly-Gln [cytosol] + Phosphate [cytosol] + H+ [cytosol] + ADP [cytosol]
   Genes: peg_3740 or peg_3741 or peg_3752 or peg_3742 or peg_3753 or peg_3743 or peg_3754 or peg_2521 or peg_2520 or peg_350 or peg_351 or peg_3750 or peg_349 or peg_347 or peg_3308 or peg_3748 or peg_3749 or peg_2519 or peg_3744 or peg_3755 or peg_3305 or peg_3746 or peg_3747

88. Dipeptide transport via ABC system (gly-asp) (rxn05537), EC 3.6.3.23
   gly-asp-L [extracellular space] + ATP [cytosol] + H2O [cytosol] => gly-asp-L [cytosol] + Phosphate [cytosol] + H+ [cytosol] + ADP [cytosol]
   Genes: peg_3740 or peg_3741 or peg_3752 or peg_3742 or peg_3753 or peg_3743 or peg_3754 or peg_2521 or peg_2520 or peg_350 or peg_351 or peg_3750 or peg_349 or peg_347 or peg_3308 or peg_3748 or peg_3749 or peg_2519 or peg_3744 or peg_3755 or peg_3305 or peg_3746 or peg_3747

89. Dipeptide transport via ABC system (gly-pro-L) (rxn05538), EC 3.A.1.5.-
   ATP [cytosol] + H2O [cytosol] + gly-pro-L [extracellular space] => gly-pro-L [cytosol] + Phosphate [cytosol] + H+ [cytosol] + ADP [cytosol]
   Genes: peg_3740 or peg_3741 or peg_3752 or peg_3742 or peg_3753 or peg_3743 or peg_3754 or peg_2521 or peg_2520 or peg_350 or peg_351 or peg_3750 or peg_349 or peg_347 or peg_3308 or peg_3748 or peg_3749 or peg_2519 or peg_3744 or peg_3755 or peg_3305 or peg_3746 or peg_3747

90. Dipeptide transport via ABC system (cgly) (rxn05539), EC 3.6.3.23, 3.A.1.5.-
   ATP [cytosol] + H2O [cytosol] + Cys-Gly [extracellular space] => Phosphate [cytosol] + Cys-Gly [cytosol] + H+ [cytosol] + ADP [cytosol]
   Genes: peg_3740 or peg_3741 or peg_3752 or peg_3742 or peg_3753 or peg_3743 or peg_3754 or peg_2521 or peg_2520 or peg_350 or peg_351 or peg_3750 or peg_349 or peg_347 or peg_3308 or peg_3748 or peg_3749 or peg_2519 or peg_3744 or peg_3755 or peg_3305 or peg_3746 or peg_3747

91. Dipeptide transport via ABC system (ala-asp) (rxn05533), EC 3.6.3.23, 3.A.1.5.-
   ala-L-asp-L [extracellular space] + ATP [cytosol] + H2O [cytosol] => Phosphate [cytosol] + H+ [cytosol] + ala-L-asp-L [cytosol] + ADP [cytosol]
   Genes: peg_3740 or peg_3741 or peg_3752 or peg_3742 or peg_3753 or peg_3743 or peg_3754 or peg_2521 or peg_2520 or peg_350 or peg_351 or peg_3750 or peg_349 or peg_347 or peg_3308 or peg_3748 or peg_3749 or peg_2519 or peg_3744 or peg_3755 or peg_3305 or peg_3746 or peg_3747

92. Dipeptide transport via ABC system (gly-glu) (rxn05534)
   gly-glu-L [extracellular space] + ATP [cytosol] + H2O [cytosol] => Phosphate [cytosol] + H+ [cytosol] + ADP [cytosol] + gly-glu-L [cytosol]
   Genes: peg_3740 or peg_3741 or peg_3752 or peg_3742 or peg_3753 or peg_3743 or peg_3754 or peg_2521 or peg_2520 or peg_350 or peg_351 or peg_3750 or peg_349 or peg_347 or peg_3308 or peg_3748 or peg_3749 or peg_2519 or peg_3744 or peg_3755 or peg_3305 or peg_3746 or peg_3747

93. Dipeptide transport via ABC system (gly-met) (rxn05535), EC 3.6.3.23, 3.A.1.5.-
   ATP [cytosol] + H2O [cytosol] + Gly-Met [extracellular space] => Gly-Met [cytosol] + Phosphate [cytosol] + H+ [cytosol] + ADP [cytosol]
   Genes: peg_3740 or peg_3741 or peg_3752 or peg_3742 or peg_3753 or peg_3743 or peg_3754 or peg_2521 or peg_2520 or peg_350 or peg_351 or peg_3750 or peg_349 or peg_347 or peg_3308 or peg_3748 or peg_3749 or peg_2519 or peg_3744 or peg_3755 or peg_3305 or peg_3746 or peg_3747

94. Dipeptide transport via ABC system (met-ala) (rxn05536), EC 3.A.1.5.-
   met-L-ala-L [extracellular space] + ATP [cytosol] + H2O [cytosol] => met-L-ala-L [cytosol] + Phosphate [cytosol] + H+ [cytosol] + ADP [cytosol]
   Genes: peg_3740 or peg_3741 or peg_3752 or peg_3742 or peg_3753 or peg_3743 or peg_3754 or peg_2521 or peg_2520 or peg_350 or peg_351 or peg_3750 or peg_349 or peg_347 or peg_3308 or peg_3748 or peg_3749 or peg_2519 or peg_3744 or peg_3755 or peg_3305 or peg_3746 or peg_3747

95. Zinc-ABC transport (rxn05150), EC 3.A.1.15.-, 7.2.2.s
   Zn2+ [extracellular space] + ATP [cytosol] + H2O [cytosol] => Zn2+ [cytosol] + Phosphate [cytosol] + H+ [cytosol] + ADP [cytosol]
   Genes: peg_3010 and peg_1749 and peg_3009

96. ZN2t4 (rxn05315)
   Zn2+ [cytosol] + K+ [extracellular space] + H+ [extracellular space] <=> Zn2+ [extracellular space] + K+ [cytosol] + H+ [cytosol]
   Genes: peg_2680 or peg_261

97. Copper transport via ABC system (rxn10481)
   Cu2+ [extracellular space] + ATP [cytosol] + H2O [cytosol] => Cu2+ [cytosol] + Phosphate [cytosol] + H+ [cytosol] + ADP [cytosol]
   Genes: peg_3766

98. Copper export via ATPase (rxn05528), EC 3.6.3.-, 3.6.3.4, 3.A.3.-.-
   Cu2+ [cytosol] + ATP [cytosol] + H2O [cytosol] => Cu2+ [extracellular space] + Phosphate [cytosol] + H+ [cytosol] + ADP [cytosol]
   Genes: peg_3766